Purine and Pyrimidine Biosynthesis in Clostridium ihumii AP5
Subsystem of EMBL GEMs Clostridium ihumii AP5, a genome-scale metabolic model of Clostridium ihumii AP5. It holds 20 reactions and 21 genes.
The model file names no subsystems; reactions are grouped by the subsystem or pathway that their identifiers have in BiGG, VMH, KEGG or MetaCyc, so a group may be only a fragment of its pathway.

reaction | equation | compartment | EC | gene rule | PMID
ADSS: Adenylosuccinate synthase | L-Aspartate + GTP + IMP → N6-(1,2-Dicarboxyethyl)-AMP + GDP + 2 H+ + Phosphate | cytosol | 6.3.4.4 | WP_040329803.1 | -
ADSL1r: Adenylsuccinate lyase | N6-(1,2-Dicarboxyethyl)-AMP ⇌ AMP + Fumarate | cytosol | 4.3.2.2 | WP_040327311.1 | -
ADSL2r: Adenylosuccinate lyase | (S)-2-[5-Amino-1-(5-phospho-D-ribosyl)imidazole-4-carboxamido]succinate ⇌ 5-Amino-1-(5-Phospho-D-ribosyl)imidazole-4-carboxamide + Fumarate | cytosol | 4.3.2.2 | WP_040327311.1 | -
AICART: Phosphoribosylaminoimidazolecarboxamide formyltransferase | 10-Formyltetrahydrofolate + 5-Amino-1-(5-Phospho-D-ribosyl)imidazole-4-carboxamide ⇌ 5-Formamido-1-(5-phospho-D-ribosyl)imidazole-4-carboxamide + 5,6,7,8-Tetrahydrofolate | cytosol | 2.1.2.3 | WP_034439336.1 | -
IMPC: IMP cyclohydrolase | H2O + IMP ⇌ 5-Formamido-1-(5-phospho-D-ribosyl)imidazole-4-carboxamide | cytosol | 3.5.4.10 | WP_034439336.1 | -
GARFT: Phosphoribosylglycinamide formyltransferase | 10-Formyltetrahydrofolate + N1-(5-Phospho-D-ribosyl)glycinamide ⇌ N2-Formyl-N1-(5-phospho-D-ribosyl)glycinamide + H+ + 5,6,7,8-Tetrahydrofolate | cytosol | 2.1.2.2 | WP_034439338.1 | -
PRFGS: Phosphoribosylformylglycinamidine synthase | ATP + N2-Formyl-N1-(5-phospho-D-ribosyl)glycinamide + L-Glutamine + H2O → ADP + 2-(Formamido)-N1-(5-phospho-D-ribosyl)acetamidine + L-Glutamate + H+ + Phosphate | cytosol | 6.3.5.3 | WP_034439346.1 | -
PRAIS: Phosphoribosylaminoimidazole synthase | ATP + 2-(Formamido)-N1-(5-phospho-D-ribosyl)acetamidine → ADP + 5-amino-1-(5-phospho-D-ribosyl)imidazole + 2 H+ + Phosphate | cytosol | 6.3.3.1 | WP_034439340.1 | -
ASPCT: Aspartate carbamoyltransferase | L-Aspartate + Carbamoyl phosphate → N-Carbamoyl-L-aspartate + H+ + Phosphate | cytosol | 2.1.3.2 | WP_034438394.1 and WP_034438397.1 | -
DHORTS: Dihydroorotase | (S)-Dihydroorotate + H2O ⇌ N-Carbamoyl-L-aspartate + H+ | cytosol | 3.5.2.3 | WP_034438392.1 | -
CTPS2: CTP synthase (glutamine) | ATP + L-Glutamine + H2O + UTP → ADP + CTP + L-Glutamate + 2 H+ + Phosphate | cytosol | 6.3.4.2 | WP_034438240.1 | -
DHORD5: Dihydroorotic acid (menaquinone-8) | (S)-Dihydroorotate + Menaquinone 8 → Menaquinol 8 + Orotate | cytosol | - | WP_034438385.1 and WP_034438387.1 | -
ORPT: Orotate phosphoribosyltransferase | Orotidine 5'-phosphate + Diphosphate ⇌ Orotate + 5-Phospho-alpha-D-ribose 1-diphosphate | cytosol | 2.4.2.10 | WP_034438382.1 | -
GLUPRT: Glutamine phosphoribosyldiphosphate amidotransferase | L-Glutamine + H2O + 5-Phospho-alpha-D-ribose 1-diphosphate → L-Glutamate + Diphosphate + 5-Phospho-beta-D-ribosylamine | cytosol | 2.4.2.14 | WP_051539946.1 | -
PRAGSr: Phosphoribosylglycinamide synthase | ATP + Glycine + 5-Phospho-beta-D-ribosylamine ⇌ ADP + N1-(5-Phospho-D-ribosyl)glycinamide + H+ + Phosphate | cytosol | 6.3.4.13 | WP_034439334.1 | -
IMPD: IMP dehydrogenase | H2O + IMP + NAD+ → H+ + NADH + Xanthosine 5'-phosphate | cytosol | 1.1.1.205 | WP_040329833.1 or WP_051539804.1 | -
GMPS2: GMP synthase | ATP + L-Glutamine + H2O + Xanthosine 5'-phosphate → AMP + L-Glutamate + GMP + 2 H+ + Diphosphate | cytosol | 6.3.5.2 | WP_040329832.1 | -
GK2: Guanylate kinase  GMPdATP | DATP + GMP ⇌ DADP + GDP | cytosol | 2.7.4.8 | WP_040330765.1 | -
OMPDC: Orotidine-5'-phosphate decarboxylase | H+ + Orotidine 5'-phosphate → CO2 + UMP | cytosol | 4.1.1.23 | WP_034438389.1 | -
PRASCSi: Phosphoribosylaminoimidazolesuccinocarboxamide synthase | 5-amino-1-(5-phospho-D-ribosyl)imidazole-4-carboxylate + L-Aspartate + ATP → (S)-2-[5-Amino-1-(5-phospho-D-ribosyl)imidazole-4-carboxamido]succinate + ADP + H+ + Phosphate | cytosol | 6.3.2.6 | WP_034439342.1 | -